Bl_obeum_A2162 (cumbof/muODE): BIFIDOSHUNT2
Organism: an organism or community that the file does not name
34 reactions and 10 genes.

1. ATP:acetate phosphotransferase (rxn00225_c0), EC 2.7.2.1
   ATP + Acetate ⇌ ADP + Acetylphosphate  (cytosol)
   Genes: NZ_DS483516_1_96

2. 2-phospho-D-glycerate hydro-lyase (phosphoenolpyruvate-forming) (rxn00459_c0), EC 4.2.1.11
   2-Phospho-D-glycerate ⇌ H2O + Phosphoenolpyruvate  (cytosol)
   Genes: NZ_DS483518_1_515

3. ATP:pyruvate 2-O-phosphotransferase (rxn00148_c0), EC 2.7.1.40
   H+ + ADP + Phosphoenolpyruvate → Pyruvate + ATP  (cytosol)
   Genes: NZ_DS483518_1_362

4. GTP:pyruvate 2-O-phosphotransferase (rxn00304_c0), EC 2.7.1.40
   H+ + Phosphoenolpyruvate + GDP → Pyruvate + GTP  (cytosol)
   Genes: NZ_DS483518_1_362

5. CTP:pyruvate 2-O-phosphotransferase (rxn00411_c0), EC 2.7.1.40
   H+ + Phosphoenolpyruvate + CDP → Pyruvate + CTP  (cytosol)
   Genes: NZ_DS483518_1_362

6. UTP:pyruvate 2-O-phosphotransferase (rxn00460_c0), EC 2.7.1.40
   H+ + UDP + Phosphoenolpyruvate → Pyruvate + UTP  (cytosol)
   Genes: NZ_DS483518_1_362

7. ITP:pyruvate 2-O-phosphotransferase (rxn00517_c0), EC 2.7.1.40
   H+ + Phosphoenolpyruvate + IDP → Pyruvate + ITP  (cytosol)
   Genes: NZ_DS483518_1_362

8. dATP:pyruvate 2-O-phosphotransferase (rxn00840_c0), EC 2.7.1.40
   H+ + Phosphoenolpyruvate + dADP → Pyruvate + dATP  (cytosol)
   Genes: NZ_DS483518_1_362

9. dGTP:pyruvate 2-O-phosphotransferase (rxn01354_c0), EC 2.7.1.40
   H+ + Phosphoenolpyruvate + dGDP → Pyruvate + dGTP  (cytosol)
   Genes: NZ_DS483518_1_362

10. NTP:pyruvate O2-phosphotransferase (rxn01667_c0), EC 2.7.1.40
   H+ + Phosphoenolpyruvate + NDP → Pyruvate + NTP  (cytosol)
   Genes: NZ_DS483518_1_362

11. D-glucose-6-phosphate aldose-ketose-isomerase (rxn00558_c0), EC 5.3.1.9
   D-glucose-6-phosphate ⇌ D-fructose-6-phosphate  (cytosol)
   Genes: NZ_DS483516_1_166

12. D-Fructose 6-phosphate:D-glyceraldehyde-3-phosphate glycolaldehyde transferase (rxn00785_c0), EC 2.2.1.1
   D-fructose-6-phosphate + Glyceraldehyde3-phosphate ⇌ D-Xylulose5-phosphate + D-Erythrose4-phosphate  (cytosol)
   Genes: NZ_DS483518_1_247

13. D-Ribulose-5-phosphate 3-epimerase (rxn01116_c0), EC 5.1.3.1
   D-Ribulose5-phosphate ⇌ D-Xylulose5-phosphate  (cytosol)
   Genes: NZ_DS483518_1_166

14. Sedoheptulose-7-phosphate:D-glyceraldehyde-3-phosphate glycolaldehyde transferase (rxn01200_c0), EC 2.2.1.1
   Glyceraldehyde3-phosphate + Sedoheptulose7-phosphate ⇌ ribose-5-phosphate + D-Xylulose5-phosphate  (cytosol)
   Genes: NZ_DS483518_1_247

15. D-ribose-5-phosphate aldose-ketose-isomerase (rxn00777_c0), EC 5.3.1.6
   ribose-5-phosphate ⇌ D-Ribulose5-phosphate  (cytosol)

16. D-ribose-5-phosphate aldose-ketose-isomerase (rxn15114_c0), EC 5.3.1.6
   alpha-D-Ribose 5-phosphate ⇌ D-Ribulose5-phosphate  (cytosol)

17. sedoheptulose-7-phosphate:D-glyceraldehyde-3-phosphate glycolaldehydetransferase (rxn04443_c0), EC 2.2.1.1
   ribose-5-phosphate + Aminofructose 6-phosphate ⇌ Sedoheptulose7-phosphate + Iminoerythrose 4-phosphate  (cytosol)
   Genes: NZ_DS483518_1_247

18. sedoheptulose-7-phosphate:D-glyceraldehyde-3-phosphate glyceronetransferase (rxn01333_c0), EC 2.2.1.2
   Glyceraldehyde3-phosphate + Sedoheptulose7-phosphate ⇌ D-fructose-6-phosphate + D-Erythrose4-phosphate  (cytosol)
   Genes: NZ_DS483517_1_275

19. beta-D-Glucose 6-phosphate ketol-isomerase (rxn02380_c0), EC 5.3.1.9
   beta-D-Glucose 6-phosphate ⇌ D-fructose-6-phosphate  (cytosol)
   Genes: NZ_DS483516_1_166

20. beta-D-Fructose 6-phosphate:D-glyceraldehyde-3-phosphate glycolaldehyde transferase (rxn15271_c0), EC 2.2.1.1
   Glyceraldehyde3-phosphate + 6-O-phosphonato-beta-D-fructofuranose ⇌ D-Xylulose5-phosphate + D-Erythrose4-phosphate  (cytosol)
   Genes: NZ_DS483518_1_247

21. D-xylulose-5-phosphate:thiamin diphosphate glycolaldehydetransferase (rxn04676_c0), EC 2.2.1.1
   TPP + D-Xylulose5-phosphate ⇌ Glyceraldehyde3-phosphate + 2-(1,2-Dihydroxyethyl)-TPP  (cytosol)
   Genes: NZ_DS483518_1_247

22. D-Glyceraldehyde-3-phosphate:NAD+ oxidoreductase(phosphorylating) (rxn00781_c0), EC 1.2.1.12
   Phosphate + NAD + Glyceraldehyde3-phosphate ⇌ H+ + NADH + 1,3-Bisphospho-D-glycerate  (cytosol)
   Genes: NZ_DS483518_1_518

23. ATP:3-phospho-D-glycerate 1-phosphotransferase (rxn01100_c0), EC 2.7.2.3
   ATP + 3-Phosphoglycerate ⇌ ADP + 1,3-Bisphospho-D-glycerate  (cytosol)
   Genes: NZ_DS483518_1_517

24. 3-phospho-D-glycerate 1,2-phosphomutase (rxn01216_c0), EC 5.4.2.11
   H+ + 1,3-Bisphospho-D-glycerate → DPG  (cytosol)
   Genes: NZ_DS483515_1_9

25. 2,3-bisphospho-D-glycerate 2-phosphohydrolase (rxn01104_c0), EC 5.4.2.11
   H2O + DPG → 2 H+ + Phosphate + 3-Phosphoglycerate  (cytosol)
   Genes: NZ_DS483515_1_9

26. 2-Phospho-D-glycerate 2,3-phosphomutase (rxn01106_c0), EC 5.4.2.11
   2-Phospho-D-glycerate ⇌ 3-Phosphoglycerate  (cytosol)
   Genes: NZ_DS483515_1_9

27. Sedoheptulose-7-phosphate:D-glyceraldehyde-3-phosphate glycolaldehyde transferase (rxn15228_c0), EC 2.2.1.1
   Glyceraldehyde3-phosphate + Sedoheptulose7-phosphate ⇌ D-Xylulose5-phosphate + alpha-D-Ribose 5-phosphate  (cytosol)
   Genes: NZ_DS483518_1_247

28. sedoheptulose-7-phosphate:D-glyceraldehyde-3-phosphate glycolaldehydetransferase (rxn15630_c0), EC 2.2.1.1
   Aminofructose 6-phosphate + alpha-D-Ribose 5-phosphate ⇌ Sedoheptulose7-phosphate + Iminoerythrose 4-phosphate  (cytosol)
   Genes: NZ_DS483518_1_247

29. D-Sedoheptulose-7-phosphate:thiamin diphosphate glycolaldehydetransferase (rxn04678_c0), EC 2.2.1.1
   TPP + Sedoheptulose7-phosphate ⇌ ribose-5-phosphate + 2-(1,2-Dihydroxyethyl)-TPP  (cytosol)
   Genes: NZ_DS483518_1_247

30. D-Sedoheptulose-7-phosphate:thiamin diphosphate glycolaldehydetransferase (rxn15640_c0), EC 2.2.1.1
   TPP + Sedoheptulose7-phosphate ⇌ 2-(1,2-Dihydroxyethyl)-TPP + alpha-D-Ribose 5-phosphate  (cytosol)
   Genes: NZ_DS483518_1_247

31. alpha-D-Glucose 6-phosphate ketol-isomerase (rxn01977_c0), EC 5.3.1.9
   D-glucose-6-phosphate ⇌ beta-D-Glucose 6-phosphate  (cytosol)
   Genes: NZ_DS483516_1_166

32. 3-Phospho-D-erythronate hydro-lyase (rxn02936_c0), EC 4.2.1.11
   3-Phospho-D-erythronate ⇌ H2O + Phosphoenol-4-deoxy-3-tetrulosonate  (cytosol)
   Genes: NZ_DS483518_1_515

33. alpha-D-Glucose 6-phosphate ketol-isomerase (rxn15364_c0), EC 5.3.1.9
   6-O-phosphonato-alpha-D-glucopyranose ⇌ 6-O-phosphonato-beta-D-fructofuranose  (cytosol)
   Genes: NZ_DS483516_1_166

34. Ribulose Phosphate 3 Epimerase (rxn33862_c0), EC 5.1.3.1
   L-ribulose-5-phosphate ⇌ L-Xylulose 5-phosphate  (cytosol)
   Genes: NZ_DS483518_1_166